Folate biosynthesis in Nocardia farcinica
Subsystem of KBase model GCF_001182745.1, a genome-scale metabolic model of Nocardia farcinica. It holds 13 reactions and 9 genes.
The model file names no subsystems; reactions are grouped by the subsystem or pathway that their identifiers have in BiGG, VMH, KEGG or MetaCyc, so a group may be only a fragment of its pathway.

1. chorismate:L-glutamine aminotransferase, EC 2.6.1.85
   L-Glutamine + Chorismate <=> L-Glutamate + ADC  (cytosol)
   Genes: AMO33_RS12515 or AMO33_RS20255 or AMO33_RS12515
   KEGG R01716

2. 7,8-dihydropteroate:L-glutamate ligase (ADP-forming), EC 6.3.2.12, 6.3.2.17
   ATP + L-Glutamate + Dihydropteroate => ADP + Phosphate + H+ + Dihydrofolate  (cytosol)
   Genes: AMO33_RS13490
   KEGG R02237

3. Tetrahydrofolate:L-glutamate gamma-ligase (ADP-forming), EC 6.3.2.17
   ATP + L-Glutamate + Tetrahydrofolate => ADP + Phosphate + H+ + THF-L-glutamate  (cytosol)
   Genes: AMO33_RS13490
   KEGG R00942

4. 4-amino-4-deoxychorismate pyruvate-lyase, EC 4.1.3.38
   ADC => Pyruvate + H+ + ABEE  (cytosol)
   Genes: AMO33_RS17725
   KEGG R05553

5. 2-amino-4-hydroxy-6-hydroxymethyl-7,8-dihydropteridine-diphosphate:4-aminobenzoate 2-amino-4-hydroxydihydropteridine-6-methenyltransferase, EC 2.5.1.15
   ABEE + 2-Amino-4-hydroxy-6-hydroxymethyl-7-8-dihydropteridinediphosphate => PPi + H+ + Dihydropteroate  (cytosol)
   Genes: AMO33_RS18695
   KEGG R03067

6. 2-amino-4-hydroxy-6-hydroxymethyl-7,8-dihydropteridine:4-aminobenzoate 2-amino-4-hydroxydihydropteridine-6-methenyltransferase, EC 2.5.1.15
   ABEE + 6-hydroxymethyl dihydropterin <=> H2O + Dihydropteroate  (cytosol)
   Genes: AMO33_RS18695
   KEGG R03066

7. GTP 8,9-hydrolase, EC 3.5.4.16
   H2O + GTP => Formamidopyrimidine nucleoside triphosphate  (cytosol)
   Genes: AMO33_RS18700 and AMO33_RS04495
   KEGG R00428

8. formamidopyrimidine nucleoside triphosphate amidohydrolase, EC 3.5.4.16
   H2O + Formamidopyrimidine nucleoside triphosphate <=> Formate + H+ + 2,5-Diaminopyrimidine nucleoside triphosphate  (cytosol)
   Genes: AMO33_RS18700 and AMO33_RS04495
   KEGG R05046

9. 2,5-Diaminopyrimidine nucleoside triphosphate mutase, EC 3.5.4.16
   2,5-Diaminopyrimidine nucleoside triphosphate <=> 2,5-Diamino-6-(5'-triphosphoryl-3',4'-trihydroxy-2'-oxopentyl)- amino-4-oxopyrimidine  (cytosol)
   Genes: AMO33_RS18700 and AMO33_RS04495
   KEGG R05048

10. 2-Amino-4-hydroxy-6-(erythro-1,2,3-trihydroxypropyl) dihydropteridine triphosphate hydrolase, EC 3.5.4.16
   2,5-Diamino-6-(5'-triphosphoryl-3',4'-trihydroxy-2'-oxopentyl)- amino-4-oxopyrimidine => H2O + 7,8-Dihydroneopterin 3'-triphosphate  (cytosol)
   Genes: AMO33_RS18700 and AMO33_RS04495
   KEGG R04639

11. 2-Amino-4-hydroxy-6-(erythro-1,2,3-trihydroxypropyl) dihydropteridine triphosphate phosphohydrolase (alkaline optimum), EC 3.1.3.1
   3 H2O + 7,8-Dihydroneopterin 3'-triphosphate => 3 Phosphate + 3 H+ + Dihydroneopterin  (cytosol)
   KEGG R04620

12. 2-amino-4-hydroxy-6-(D-erythro-1,2,3-trihydroxypropyl)-7,8-dihydropteridine glycolaldehyde-lyase, EC 4.1.2.25
   Dihydroneopterin <=> Glycolaldehyde + 6-hydroxymethyl dihydropterin  (cytosol)
   Genes: AMO33_RS18690
   KEGG R03504

13. ATP:2-amino-4-hydroxy-6-hydroxymethyl-7,8-dihydropteridine 6'-pyrophosphotransferase, EC 2.7.6.3
   ATP + 6-hydroxymethyl dihydropterin <=> AMP + H+ + 2-Amino-4-hydroxy-6-hydroxymethyl-7-8-dihydropteridinediphosphate  (cytosol)
   Genes: AMO33_RS18685
   KEGG R03503

Genes: AMO33_RS18695, AMO33_RS18690, AMO33_RS18700, AMO33_RS04495, AMO33_RS18685, AMO33_RS17725, AMO33_RS12515, AMO33_RS20255, AMO33_RS13490